One subsystem of S26_minglc_871_04-11-2021 (andreas-wagner-uzh/community-assembly-2022), a genome-scale metabolic model of an organism or community that the file does not name: 6 reactions.
The model file names no subsystems; reactions are grouped by the subsystem or pathway that their identifiers have in BiGG, VMH, KEGG or MetaCyc, so a group may be only a fragment of its pathway.

1. rxn07514
   O2 + 2 H+ + Aniline => NH3 + Catechol  (cytosol)

2. (S)-2-Hydroxy-2-(4-hydroxyphenyl)acetate:oxygen 1-oxidoreductase
   O2 + (S)-4-Hydroxymandelate <=> CO2 + H2O2 + p-Hydroxybenzaldehyde  (cytosol)

3. 4-Hydroxybenzoate carboxy-lyase
   CO2 + Phenol => 4hbz  (cytosol)

4. NADPH:p-benzoquinone oxidoreductase
   NADPH + H+ + Chinone => NADP + Quinol  (cytosol)

5. vanillin:NAD oxidoreductase
   NADH + H+ + Vanillate => H2O + NAD + Vanillin  (cytosol)

6. rxn07479
   fmn + (S)-Mandelate => fmnh2 + Benzoylformate  (cytosol)

Subsystem: Aminobenzoate degradation